One subsystem of AGORA2 Streptococcus pneumoniae SPN061370, a genome-scale metabolic model of Streptococcus pneumoniae SPN061370, version 2.01: 6 reactions and 4 genes.

1. L-arabinitol:NADP oxidoreductase, EC 1.1.1.21
   L-arabinitol + NADP+ <=> L-arabinose + H+ + NADPH  (cytosol)
   Genes: SPN061370_RS11500
   MetaNetX MNXR757

2. L-arabinose isomerase, EC 5.3.1.4
   L-arabinose <=> L-Ribulose  (cytosol)
   MetaNetX MNXR5440

3. 2-dehydro-3-deoxygluconokinase, EC 2.7.1.178, 2.7.1.45
   2-Dehydro-3-deoxy-D-gluconate + ATP => 2-Dehydro-3-deoxy-D-gluconate 6-phosphate + ADP + H+  (cytosol)
   Genes: SPN061370_RS09255

4. L-ribulose-5-phosphate 3-epimerase, EC 5.1.3.22, 5.-.-.-
   L-Ribulose 5-phosphate <=> L-Xylulose 5-phosphate  (cytosol)
   Genes: 869801.3.738_38.peg
   MetaNetX MNXR5347

5. L-ribulose-phosphate 4-epimerase, EC 5.1.3.4
   L-Ribulose 5-phosphate <=> D-xylulose 5-phosphate(2-)  (cytosol)
   Genes: SPN061370_RS01975
   MetaNetX MNXR4588

6. xylose isomerase, EC 5.3.1.5
   aldehydo-D-xylose <=> D-xylulose  (cytosol)
   MetaNetX MNXR93714

Subsystem: Pentose and glucuronate interconversions